2702.471 (emmamglass/bacterialvaginosis_interactions): Terpenoid backbone biosynthesis
Organism: Gardnerella vaginalis
9 reactions and 7 genes.
The model file names no subsystems; reactions are grouped by the subsystem or pathway that their identifiers have in BiGG, VMH, KEGG or MetaCyc, so a group may be only a fragment of its pathway.
The model names genes by KEGG entries, such as gva:HMPREF0424_0360. These are probably homologs, not this organism's own genes.

- Mevalonic acid + 2 NAD + CoA <-> 2 NADH + 2 H+ + HMG-CoA in the cytosol. Hydroxymethylglutaryl-Coa Reductase (EC 1.1.1.88), encoded by gva:HMPREF0424_0360.
- 1-Hydroxy-2-methyl-2-butenyl 4-diphosphate + NADH + H+ -> DMAPP + H2O + NAD in the cytosol. (E)-4-hydroxy-3-methylbut-2-en-1-yl diphosphate reductase (EC 1.17.1.2), encoded by tfr:BR63_04245 or mtho:MOTHE_c13140.
- Isopentenyldiphosphate + DMAPP -> PPi + H+ + Geranyldiphosphate in the cytosol. (2E,6E)-farnesyl diphosphate synthetase (EC 2.5.1.1), encoded by gva:HMPREF0424_0690.
- Geranyldiphosphate + Isopentenyldiphosphate -> Farnesyldiphosphate + PPi + H+ in the cytosol. (2E,6E)-farnesyl diphosphate synthase (EC 2.5.1.10), encoded by gva:HMPREF0424_0690.
- Isopentenyldiphosphate + Farnesyldiphosphate -> Geranylgeranyl diphosphate + PPi + H+ in the cytosol. Trans,Trans-Farnesyl-Diphosphate:Isopentenyl-Diphosphate Farnesyltranstransferase (EC 2.5.1.29), encoded by gva:HMPREF0424_0690.
- Isopentenyldiphosphate <-> DMAPP in the cytosol. Isopentenylpyrophosphate Isomerase (EC 5.3.3.2), encoded by gva:HMPREF0424_0314.
- NADPH + H+ + 1-Hydroxy-2-methyl-2-butenyl 4-diphosphate -> Isopentenyldiphosphate + H2O + NADP in the cytosol. (E)-4-hydroxy-3-methylbut-2-en-1-yl diphosphate reductase (EC 1.17.1.2), encoded by tfr:BR63_04245 or mtho:MOTHE_c13140.
- trans,trans,cis-Geranylgeranyl diphosphate + 7 Isopentenyldiphosphate -> 7 PPi + 7 H+ + Bactoprenyl diphosphate in the cytosol. Di-Trans,Poly-Cis-Decaprenyl-Diphosphate:Isopentenyl-Diphosphate (EC 2.5.1.31), encoded by gvg:HMPREF0421_20508.
- 5-diphosphomevalonate + ATP -> Isopentenyldiphosphate + ADP + Phosphate + CO2 in the cytosol. Atp:(R)-5-Diphosphomevalonate Carboxy-Lyase (Adding Atp; Isopentenyl-Diphosphate-Forming) (EC 4.1.1.33), encoded by gva:HMPREF0424_0313.

Genes: gva:HMPREF0424_0360, tfr:BR63_04245, mtho:MOTHE_c13140, gva:HMPREF0424_0690, gva:HMPREF0424_0313, gva:HMPREF0424_0314, gvg:HMPREF0421_20508